# 2-Oxocarboxylic acid metabolism - Novosphingobium rhizosphaerae
KEGG pathway nrz01210
Organism: Novosphingobium rhizosphaerae (Prokaryotes > Bacteria > Alphaproteobacteria > Novosphingobium)
Projected from a reference pathway through KEGG orthologs, so not all of it need apply to this organism.
Only part of this genome's gene assignments is listed here.
Class: Pathway map

[Reactions]
  Pyruvate => (S)-2-Acetolactate. (S)-2-Acetolactate + CO2 <=> 2 Pyruvate (R00226, EC 2.2.1.6). Catalysed by acetolactate synthase I/III small subunit: ilvN (R9J51_11280).
  (R)-2,3-Dihydroxy-3-methylbutanoate => 3-Methyl-2-oxobutanoic acid. (R)-2,3-Dihydroxy-3-methylbutanoate <=> 3-Methyl-2-oxobutanoic acid + H2O (R04441, EC 4.2.1.9). Catalysed by dihydroxy-acid dehydratase: ilvD (R9J51_12965).
  2-Oxobutanoate => (S)-2-Aceto-2-hydroxybutanoate. Pyruvate + 2-Oxobutanoate <=> (S)-2-Aceto-2-hydroxybutanoate + CO2 (R08648, EC 2.2.1.6). Catalysed by acetolactate synthase I/III small subunit: ilvN.
  (R)-2,3-Dihydroxy-3-methylpentanoate => (S)-3-Methyl-2-oxopentanoic acid. (R)-2,3-Dihydroxy-3-methylpentanoate <=> (S)-3-Methyl-2-oxopentanoic acid + H2O (R05070, EC 4.2.1.9). Catalysed by dihydroxy-acid dehydratase: ilvD.
  N-Acetyl-L-glutamate => N-Acetyl-L-glutamate 5-phosphate. ATP + N-Acetyl-L-glutamate <=> ADP + N-Acetyl-L-glutamate 5-phosphate (R02649, EC 2.7.2.8). Catalysed by acetylglutamate kinase: argB (R9J51_03135).
  N-Acetyl-L-glutamate 5-phosphate => N-Acetyl-L-glutamate 5-semialdehyde. N-Acetyl-L-glutamate 5-semialdehyde + Orthophosphate + NADP+ <=> N-Acetyl-L-glutamate 5-phosphate + NADPH + H+ (R03443, EC 1.2.1.38). Catalysed by N-acetyl-gamma-glutamyl-phosphate reductase: argC (R9J51_18425).
  (R)-2-Methylmalate => 2-Methylmaleate. (R)-2-Methylmalate <=> 2-Methylmaleate + H2O (R03896, EC 4.2.1.35). Catalysed by 3-isopropylmalate/(R)-2-methylmalate dehydratase small subunit: leuD (R9J51_09530).
  2-Methylmaleate => D-erythro-3-Methylmalate. 2-Methylmaleate + H2O <=> D-erythro-3-Methylmalate (R03898, EC 4.2.1.35). Catalysed by 3-isopropylmalate/(R)-2-methylmalate dehydratase small subunit: leuD.
  D-erythro-3-Methylmalate => 2-Oxobutanoate. 2-Oxobutanoate + CO2 + NADH + H+ <=> D-erythro-3-Methylmalate + NAD+ (R00994, EC 1.1.1.85). Catalysed by 3-isopropylmalate dehydrogenase: leuB (R9J51_08695).
  alpha-Isopropylmalate => 2-Isopropylmaleate. alpha-Isopropylmalate <=> 2-Isopropylmaleate + H2O (R03968, EC 4.2.1.33). Catalysed by 3-isopropylmalate/(R)-2-methylmalate dehydratase small subunit: leuD.
  2-Isopropylmaleate => (2R,3S)-3-Isopropylmalate. (2R,3S)-3-Isopropylmalate <=> 2-Isopropylmaleate + H2O (R04001, EC 4.2.1.33). Catalysed by 3-isopropylmalate/(R)-2-methylmalate dehydratase small subunit: leuD.
  (2R,3S)-3-Isopropylmalate => (2S)-2-Isopropyl-3-oxosuccinate. (2R,3S)-3-Isopropylmalate + NAD+ <=> (2S)-2-Isopropyl-3-oxosuccinate + NADH + H+ (R04426, EC 1.1.1.85). Catalysed by 3-isopropylmalate dehydrogenase: leuB.
  2-Oxoglutarate => Succinyl-CoA. 2-Oxoglutarate + CoA + NAD+ <=> Succinyl-CoA + CO2 + NADH + H+ (R08549, EC 1.2.1.105). Catalysed by dihydrolipoyl dehydrogenase: lpdA (R9J51_09570), lpdA (R9J51_12525).
  2-Oxoadipate => Glutaryl-CoA. 2-Oxoadipate + CoA + NAD+ <=> Glutaryl-CoA + CO2 + NADH + H+ (R01933, EC 1.2.1.-). Catalysed by dihydrolipoyl dehydrogenase: lpdA.
  Pyruvate => Acetyl-CoA. Pyruvate + CoA + NAD+ <=> Acetyl-CoA + CO2 + NADH + H+ (R00209, EC 1.2.1.104). Catalysed by dihydrolipoyl dehydrogenase: lpdA.
  3-Methyl-2-oxobutanoic acid => 2-Methylpropanoyl-CoA. 3-Methyl-2-oxobutanoic acid + CoA + NAD+ <=> 2-Methylpropanoyl-CoA + CO2 + NADH + H+ (R01210, EC 1.2.1.25). Catalysed by dihydrolipoyl dehydrogenase: lpdA.
  (S)-3-Methyl-2-oxopentanoic acid => (S)-2-Methylbutanoyl-CoA. (S)-3-Methyl-2-oxopentanoic acid + CoA + NAD+ <=> (S)-2-Methylbutanoyl-CoA + CO2 + NADH + H+ (R03171, EC 1.2.1.25). Catalysed by dihydrolipoyl dehydrogenase: lpdA.
  alpha-Isopropylmalate => (2R,3S)-3-Isopropylmalate. (2R,3S)-3-Isopropylmalate <=> alpha-Isopropylmalate (R10170, EC 4.2.1.33). Catalysed by 3-isopropylmalate/(R)-2-methylmalate dehydratase small subunit: leuD.
  (2R,3S)-3-Isopropylmalate => 4-Methyl-2-oxopentanoate. (2R,3S)-3-Isopropylmalate + NAD+ <=> 4-Methyl-2-oxopentanoate + CO2 + NADH + H+ (R10052, EC 1.1.1.85). Catalysed by 3-isopropylmalate dehydrogenase: leuB.
  4-Methyl-2-oxopentanoate => 3-Methylbutanoyl-CoA. 4-Methyl-2-oxopentanoate + CoA + NAD+ <=> 3-Methylbutanoyl-CoA + CO2 + NADH + H+ (R01651, EC 1.2.1.25). Catalysed by dihydrolipoyl dehydrogenase: lpdA.
